Peptide metabolism in Streptococcus mutans GS 5
Subsystem of AGORA2 Streptococcus mutans GS 5, a genome-scale metabolic model of Streptococcus mutans GS 5, version 2.01. It holds 18 reactions and 3 genes.

reaction | equation | compartment | EC | gene rule | PMID
Hydrolysis of L-alanyl-L-aspartate | L-alanyl-L-aspartate + H2O <-> L-alanine + L-aspartate | cytosol | 3.4.11.23 | (SMUGS5_RS07005 or WP_002262966.1) or SMUGS5_RS08380 | -
Hydrolysis of L-alanyl-L-glutamine | L-alanyl-L-glutamine + H2O <-> L-alanine + L-glutamine | cytosol | 3.4.11.23 | (SMUGS5_RS07005 or WP_002262966.1) or SMUGS5_RS08380 | -
Hydrolysis of L-alanyl-L-glutamate | L-alanyl-L-glutamate + H2O <-> L-alanine + L-glutamate | cytosol | 3.4.11.23 | (WP_002262966.1 or SMUGS5_RS07005) or SMUGS5_RS08380 | -
Hydrolysis of L-alanylglycine | L-alanylglycine + H2O <-> L-alanine + Glycine | cytosol | 3.4.11.23 | (WP_002262966.1 or SMUGS5_RS07005) or SMUGS5_RS08380 | -
Hydrolysis of L-alanyl-L-histidine | L-alanyl-L-histidine + H2O <-> L-alanine + L-histidine | cytosol | 3.4.11.23 | (WP_002262966.1 or SMUGS5_RS07005) or SMUGS5_RS08380 | -
Hydrolysis of L-alanyl-L-leucine | L-alanyl-L-leucine + H2O <-> L-alanine + L-leucine | cytosol | 3.4.11.23 | (SMUGS5_RS07005 or WP_002262966.1) or SMUGS5_RS08380 | -
Hydrolysis of L-alanyl-L-threonine | L-alanyl-L-threonine + H2O <-> L-alanine + L-threonine | cytosol | 3.4.11.23 | (WP_002262966.1 or SMUGS5_RS07005) or SMUGS5_RS08380 | -
Hydrolysis of L-methionyl-L-alanine | H2O + L-methionyl-L-alanine <-> L-alanine + L-methionine | cytosol | 3.4.11.23 | (WP_002262966.1 or SMUGS5_RS07005) or SMUGS5_RS08380 | -
Hydrolysis of Glycyl-L-methionine | Glycyl-L-methionine + H2O <-> Glycine + L-methionine | cytosol | 3.4.11.23 | (WP_002262966.1 or SMUGS5_RS07005) or SMUGS5_RS08380 | -
Hydrolysis of Glycyl-L-asparagine | Glycyl-L-asparagine + H2O <-> L-asparagine + Glycine | cytosol | 3.4.11.23 | (WP_002262966.1 or SMUGS5_RS07005) or SMUGS5_RS08380 | -
Hydrolysis of Glycyl-L-aspartate | Glycyl-L-aspartate + H2O <-> L-aspartate + Glycine | cytosol | 3.4.11.23 | (WP_002262966.1 or SMUGS5_RS07005) or SMUGS5_RS08380 | -
Hydrolysis of Glycyl-L-glutamine | Glycyl-L-glutamine + H2O <-> L-glutamine + Glycine | cytosol | 3.4.11.23 | (WP_002262966.1 or SMUGS5_RS07005) or SMUGS5_RS08380 | -
Hydrolysis of Glycyl-L-glutamate | Glycyl-L-glutamate + H2O <-> L-glutamate + Glycine | cytosol | 3.4.11.23 | (WP_002262966.1 or SMUGS5_RS07005) or SMUGS5_RS08380 | -
Hydrolysis of Glycylleucine | Glycylleucine + H2O <-> Glycine + L-leucine | cytosol | 3.4.11.2 | (SMUGS5_RS07005 or WP_002262966.1) or SMUGS5_RS08380 | -
Hydrolysis of Glycylphenylalanine | Glycylphenylalanine + H2O <-> Glycine + L-phenylalanine | cytosol | 3.4.11.2 | (SMUGS5_RS07005 or WP_002262966.1) or SMUGS5_RS08380 | -
Hydrolysis of Prolylglycine | Glycylproline + H2O <-> Glycine + L-proline | cytosol | 3.4.13.18 | (SMUGS5_RS07005 or WP_002262966.1) or SMUGS5_RS08380 | -
Hydrolysis of Glycyl-L-tyrosine | Glycyl-L-tyrosine + H2O <-> Glycine + L-tyrosine | cytosol | 3.4.11.23 | (SMUGS5_RS07005 or WP_002262966.1) or SMUGS5_RS08380 | -
Gly-Cys aminopeptidase | Gly-Cys + H2O -> L-cysteine + Glycine | cytosol | - | (SMUGS5_RS07005 or WP_002262966.1) or SMUGS5_RS08380 | -

Genes: SMUGS5_RS07005, WP_002262966.1, SMUGS5_RS08380